De Novo Triacylglycerol Biosynthesis TG(i-24:0/17:0/i-18:0) (SMP0108077, PW109118)

Organism: Rattus norvegicus
Category: Metabolic

Summary:
A triglyceride (TG, triacylglycerol, TAG, or triacylglyceride) is an ester derived from glycerol and three fatty acids. Triglycerides are the main constituents of body fat in humans and other animals, as well as vegetable fat. They are also present in the blood to enable the bidirectional transference of adipose fat and blood glucose from the liver, and are a major component of human skin oils (Wikipedia). De novo biosynthesis of triglycerides is also known as the phosphatidic acid pathway, and it is mainly associated with the liver and adipose tissue. All membrane-localized enzymes are coloured dark green in the image. First, dihydroxyacetone phosphate (or glycerone phosphate) from glycolysis is used by the cytosolic enzyme glycerol-3-phosphate dehydrogenase [NAD(+)] to synthesize sn-glycerol 3-phosphate. Second, the mitochondrial outer membrane enzyme glycerol-3-phosphate acyltransferase esterifies an acyl-group to the sn-1 position of sn-glycerol 3-phosphate to form 1-acyl-sn-glycerol 3-phosphate (lysophosphatidic acid or LPA). The next three steps are localized to the endoplasmic reticulum membrane. The enzyme 1-acyl-sn-glycerol-3-phosphate acyltransferase converts LPA into phosphatidic acid (1,2-diacyl-sn-glycerol 3-phosphate) by esterifying an acyl-group to the sn-2 position of the glycerol backbone. Next, magnesium-dependent phosphatidate phosphatase catalyzes the conversion of phosphatidic acid into diacylglycerol. Last, the enzyme diacylglycerol O-acyltransferase synthesizes triacylglycerol from diacylglycerol and a fatty acyl-CoA.

Proteins:
Glycerol-3-phosphate dehydrogenase [NAD(+)] (Gpd1l, D3ZAP9); Glycerol-3-phosphate acyltransferase 2, mitochondrial (Gpat2, D3ZI76); 1-acylglycerol-3-phosphate O-acyltransferase 1; Lipin 2; Diacylglycerol O-acyltransferase 1 (Dgat1, Q9ERM3)

Metabolites:
Coenzyme A; DG(i-24:0/17:0/0:0); Dihydroxyacetone phosphate; Glycerol 3-phosphate; Heptadecanoyl-CoA; Hydrogen Ion; Isooctadecanoyl-CoA; Isotetracosanoyl-CoA; LPA(i-24:0/0:0); NAD; NADH; PA(i-24:0/17:0); Phosphate; TG(i-24:0/17:0/i-18:0); Water

Steps:
1. NADH + Dihydroxyacetone phosphate + Hydrogen Ion => NAD + Glycerol 3-phosphate; enzyme: Glycerol-3-phosphate dehydrogenase [NAD(+)], cytoplasmic (Gpd1l)
2. Isotetracosanoyl-CoA + Glycerol 3-phosphate => Coenzyme A + LPA(i-24:0/0:0); enzyme: Glycerol-3-phosphate acyltransferase 2, mitochondrial (Gpat2)
3. Transport: LPA(i-24:0/0:0) [Mitochondrial Outer Membrane] => LPA(i-24:0/0:0) [Endoplasmic Reticulum Membrane]
4. Heptadecanoyl-CoA + LPA(i-24:0/0:0) => Coenzyme A + PA(i-24:0/17:0); enzyme: 1-acylglycerol-3-phosphate O-acyltransferase 1
5. PA(i-24:0/17:0) + Water => DG(i-24:0/17:0/0:0) + Phosphate; enzyme: Lipin 2
6. DG(i-24:0/17:0/0:0) + Isooctadecanoyl-CoA => Coenzyme A + TG(i-24:0/17:0/i-18:0); enzyme: Diacylglycerol O-acyltransferase (Dgat1)

Linked pathways:
Glycolysis via Dihydroxyacetone phosphate